One subsystem of iEC55989_1330 (pascalaldo/bigg_models_data), a genome-scale metabolic model of an organism or community that the file does not name: 15 reactions and 19 genes.
The model file names no subsystems; reactions are grouped by the subsystem or pathway that their identifiers have in BiGG, VMH, KEGG or MetaCyc, so a group may be only a fragment of its pathway.

1. 4-(2-Aminoethyl)-1,2-benzenediol:oxygen oxidoreductase(deaminating)(flavin-containing), EC 1.4.3.21, 1.4.3.4, 1.4.9.2
   Dopamine + H2O + O2 → 3,4-Dihydroxyphenylacetaldehyde + Hydrogen peroxide + Ammonium  (periplasm)
   Genes: EC55989_1522

2. allantoinase, EC 3.5.2.5
   Allantoin + H2O → Allantoate + H+  (cytosol)
   Genes: EC55989_0526

3. Carbamate kinase, EC 2.7.2.2
   ATP + CO2 + Ammonium ⇌ ADP + Carbamoyl phosphate + 2 H+  (cytosol)
   Genes: EC55989_0535 or EC55989_0325 or EC55989_3161

4. Cyanate aminohydrolase, EC 4.2.1.104
   Cyanate + 3 H+ + Bicarbonate → 2 CO2 + Ammonium  (cytosol)
   Genes: EC55989_0347

5. NADH:flavorubredoxin oxidoreductase, EC 1.7.1.14
   H+ + Nicotinamide adenine dinucleotide - reduced + 2 Nitric oxide → H2O + Nitrous oxide + Nicotinamide adenine dinucleotide  (cytosol)
   Genes: EC55989_2972 and EC55989_2973

6. Nitrate reductase (Ubiquinol-8)
   Nitrate [periplasm] + Ubiquinol-8 [cytosol] → H2O [periplasm] + Nitrite [periplasm] + Ubiquinone-8 [cytosol]
   Genes: (EC55989_2456 and EC55989_2460) and EC55989_2455 and EC55989_2459 and EC55989_2457

7. nitrite Reductase (Ubiquinole-8, periplasm)
   2 H+ [periplasm] + Nitrite [periplasm] + 3 Ubiquinol-8 [cytosol] → 2 H2O [periplasm] + Ammonium [periplasm] + 3 Ubiquinone-8 [cytosol]
   Genes: EC55989_4565 and EC55989_4566 and EC55989_4567 and EC55989_4568

8. nitrite Reductase (Menaquinole-8, periplasm)
   2 H+ [periplasm] + 3 Menaquinol 8 [cytosol] + Nitrite [periplasm] → 2 H2O [periplasm] + 3 Menaquinone 8 [cytosol] + Ammonium [periplasm]
   Genes: EC55989_4565 and EC55989_4566 and EC55989_4567 and EC55989_4568

9. Nitrate reductase (Menaquinol-8) (periplasm), EC 1.7.99.4
   Menaquinol 8 [cytosol] + Nitrate [periplasm] → H2O [periplasm] + Menaquinone 8 [cytosol] + Nitrite [periplasm]
   Genes: (EC55989_2456 and EC55989_2460) and EC55989_2455

10. nitric oxide dioxygenase, EC 1.14.12.17
   Nicotinamide adenine dinucleotide - reduced + 2 Nitric oxide + 2 O2 → H+ + Nicotinamide adenine dinucleotide + 2 Nitrate  (cytosol)
   Genes: EC55989_2838

11. nitric oxide dioxygenase, EC 1.14.12.17
   Nicotinamide adenine dinucleotide phosphate - reduced + 2 Nitric oxide + 2 O2 → H+ + Nicotinamide adenine dinucleotide phosphate + 2 Nitrate  (cytosol)
   Genes: EC55989_2838

12. oxamate transcarbamoylase, EC 2.1.3.5
   Oxalureate + Phosphate → Carbamoyl phosphate + Oxamate  (cytosol)

13. Phenethylamine oxidase, EC 1.4.3.21, 1.4.3.22, 1.4.3.4
   H2O + O2 + Phenethylamine → Hydrogen peroxide + Ammonium + Phenylacetaldehyde  (periplasm)
   Genes: EC55989_1522

14. Tyramine:oxygen oxidoreductase(deaminating)(flavin-containing) (periplasm), EC 1.4.3.21, 1.4.3.22, 1.4.3.4
   H2O + O2 + Tyramine → 4-Hydroxyphenylacetaldehyde + Hydrogen peroxide + Ammonium  (periplasm)
   Genes: EC55989_1522

15. Ureidoglycolate hydrolase, EC 3.5.1.116, 3.5.3.19
   H2O + 2 H+ + (-)-Ureidoglycolate → CO2 + Glyoxylate + 2 Ammonium  (cytosol)
   Genes: EC55989_0520

Genes: EC55989_1522, EC55989_0526, EC55989_0535, EC55989_0325, EC55989_3161, EC55989_0347, EC55989_2972, EC55989_2973, EC55989_2456, EC55989_2460, EC55989_2455, EC55989_2459, EC55989_2457, EC55989_2838, EC55989_4565, EC55989_4566, EC55989_4567, EC55989_4568, EC55989_0520

Subsystem: Nitrogen metabolism